A KEGG organism pathway
Organism: Staphylococcus gallinarum (Prokaryotes > Bacteria > Bacilli > Staphylococcus)
Derived from the reference map by orthology, which does not show that the pathway is active here.
Only part of this genome's gene assignments is listed here. (part 1 of 2)

## Reaction sequence 1
1. Pyruvate <=> (S)-2-Acetolactate. (S)-2-Acetolactate + CO2 <=> 2 Pyruvate (R00226, EC 2.2.1.6). Catalysed by acetolactate synthase I/II/III large subunit: ilvB (K3U27_12290); acetolactate synthase I/III small subunit: ilvN (K3U27_12285).
2. (S)-2-Acetolactate <=> 3-Hydroxy-3-methyl-2-oxobutanoic acid (R05071, EC 1.1.1.86). Catalysed by ketol-acid reductoisomerase: ilvC (K3U27_12280).
3. 3-Hydroxy-3-methyl-2-oxobutanoic acid <=> (R)-2,3-Dihydroxy-3-methylbutanoate. (R)-2,3-Dihydroxy-3-methylbutanoate + NADP+ <=> 3-Hydroxy-3-methyl-2-oxobutanoic acid + NADPH + H+ (R04440, EC 1.1.1.86). Catalysed by ketol-acid reductoisomerase: ilvC.
* Alternative to steps 2-3: (S)-2-Acetolactate => (R)-2,3-Dihydroxy-3-methylbutanoate. (R)-2,3-Dihydroxy-3-methylbutanoate + NADP+ <=> (S)-2-Acetolactate + NADPH + H+ (R04439, EC 1.1.1.86). Catalysed by ketol-acid reductoisomerase: ilvC.
4. (R)-2,3-Dihydroxy-3-methylbutanoate <=> 3-Methyl-2-oxobutanoic acid. (R)-2,3-Dihydroxy-3-methylbutanoate <=> 3-Methyl-2-oxobutanoic acid + H2O (R04441, EC 4.2.1.9). Catalysed by dihydroxy-acid dehydratase: ilvD (K3U27_12160), ilvD (K3U27_12295).
5. 3-Methyl-2-oxobutanoic acid <=> L-Valine. L-Valine + 2-Oxoglutarate <=> 3-Methyl-2-oxobutanoic acid + L-Glutamate (R01214, EC 2.6.1.42). Catalysed by branched-chain amino acid aminotransferase: K3U27_00495.
6. New starting compound: 2-Oxobutanoate <=> (S)-2-Aceto-2-hydroxybutanoate. Pyruvate + 2-Oxobutanoate <=> (S)-2-Aceto-2-hydroxybutanoate + CO2 (R08648, EC 2.2.1.6). Catalysed by acetolactate synthase I/II/III large subunit: ilvB; acetolactate synthase I/III small subunit: ilvN.
7. (S)-2-Aceto-2-hydroxybutanoate <=> (R)-3-Hydroxy-3-methyl-2-oxopentanoate (R05069, EC 1.1.1.86). Catalysed by ketol-acid reductoisomerase: ilvC.
8. (R)-3-Hydroxy-3-methyl-2-oxopentanoate <=> (R)-2,3-Dihydroxy-3-methylpentanoate. (R)-2,3-Dihydroxy-3-methylpentanoate + NADP+ <=> (R)-3-Hydroxy-3-methyl-2-oxopentanoate + NADPH + H+ (R05068, EC 1.1.1.86). Catalysed by ketol-acid reductoisomerase: ilvC.
9. (R)-2,3-Dihydroxy-3-methylpentanoate <=> (S)-3-Methyl-2-oxopentanoic acid. (R)-2,3-Dihydroxy-3-methylpentanoate <=> (S)-3-Methyl-2-oxopentanoic acid + H2O (R05070, EC 4.2.1.9). Catalysed by dihydroxy-acid dehydratase: ilvD.
10. (S)-3-Methyl-2-oxopentanoic acid <=> L-Isoleucine. L-Isoleucine + 2-Oxoglutarate <=> (S)-3-Methyl-2-oxopentanoic acid + L-Glutamate (R02199, EC 2.6.1.42). Catalysed by branched-chain amino acid aminotransferase: K3U27_00495.

## Reaction sequence 2
1. GTP <=> 2,5-Diamino-6-(5-phospho-D-ribosylamino)pyrimidin-4(3H)-one. GTP + 4 H2O <=> Formate + 2,5-Diamino-6-(5-phospho-D-ribosylamino)pyrimidin-4(3H)-one + 2 Orthophosphate (R00425, EC 3.5.4.25). Catalysed by 3,4-dihydroxy 2-butanone 4-phosphate synthase / GTP cyclohydrolase II: ribB (K3U27_06360).
2. 2,5-Diamino-6-(5-phospho-D-ribosylamino)pyrimidin-4(3H)-one <=> 5-Amino-6-(5'-phosphoribosylamino)uracil. 2,5-Diamino-6-(5-phospho-D-ribosylamino)pyrimidin-4(3H)-one + H2O <=> 5-Amino-6-(5'-phosphoribosylamino)uracil + Ammonia (R03459, EC 3.5.4.26). Catalysed by diaminohydroxyphosphoribosylaminopyrimidine deaminase / 5-amino-6-(5-phosphoribosylamino)uracil reductase: ribD (K3U27_06370).
3. 5-Amino-6-(5'-phosphoribosylamino)uracil <=> 5-Amino-6-(5'-phospho-D-ribitylamino)uracil. 5-Amino-6-(5'-phospho-D-ribitylamino)uracil + NADP+ <=> 5-Amino-6-(5'-phosphoribosylamino)uracil + NADPH + H+ (R03458, EC 1.1.1.193). Catalysed by diaminohydroxyphosphoribosylaminopyrimidine deaminase / 5-amino-6-(5-phosphoribosylamino)uracil reductase: ribD.
4. 5-Amino-6-(5'-phospho-D-ribitylamino)uracil <=> 5-Amino-6-(1-D-ribitylamino)uracil. 5-Amino-6-(5'-phospho-D-ribitylamino)uracil + H2O <=> 5-Amino-6-(1-D-ribitylamino)uracil + Orthophosphate (R07280, EC 3.1.3.104). Catalysed by 5-amino-6-(5-phospho-D-ribitylamino)uracil phosphatase: K3U27_02520.
5. New starting compound: D-Ribulose 5-phosphate <=> L-3,4-Dihydroxybutan-2-one 4-phosphate. D-Ribulose 5-phosphate <=> L-3,4-Dihydroxybutan-2-one 4-phosphate + Formate (R07281, EC 4.1.99.12). Catalysed by 3,4-dihydroxy 2-butanone 4-phosphate synthase / GTP cyclohydrolase II: ribB.
6. 5-Amino-6-(1-D-ribitylamino)uracil + L-3,4-Dihydroxybutan-2-one 4-phosphate <=> 6,7-Dimethyl-8-(D-ribityl)lumazine. 5-Amino-6-(1-D-ribitylamino)uracil + L-3,4-Dihydroxybutan-2-one 4-phosphate <=> 6,7-Dimethyl-8-(D-ribityl)lumazine + 2 H2O + Orthophosphate (R04457, EC 2.5.1.78). Catalysed by 6,7-dimethyl-8-ribityllumazine synthase: ribE (K3U27_06355).
7. 6,7-Dimethyl-8-(D-ribityl)lumazine <=> Riboflavin. 2 6,7-Dimethyl-8-(D-ribityl)lumazine <=> Riboflavin + 5-Amino-6-(1-D-ribitylamino)uracil (R00066, EC 2.5.1.9). Catalysed by riboflavin synthase: ribE (K3U27_06365).
8. Riboflavin <=> FMN. ATP + Riboflavin <=> ADP + FMN (R00549, EC 2.7.1.26). Catalysed by riboflavin kinase / FMN adenylyltransferase: K3U27_03895.
9. FMN <=> FAD. ATP + FMN <=> Diphosphate + FAD (R00161, EC 2.7.7.2). Catalysed by riboflavin kinase / FMN adenylyltransferase: K3U27_03895.

## Reaction sequence 3
1. L-Glutamyl-tRNA(Glu) <=> (S)-4-Amino-5-oxopentanoate. L-Glutamyl-tRNA(Glu) + NADPH + H+ <=> (S)-4-Amino-5-oxopentanoate + tRNA(Glu) + NADP+ (R04109, EC 1.2.1.70). Catalysed by glutamyl-tRNA reductase: hemA (K3U27_05900).
2. (S)-4-Amino-5-oxopentanoate <=> 5-Aminolevulinate. 5-Aminolevulinate <=> (S)-4-Amino-5-oxopentanoate (R02272, EC 5.4.3.8). Catalysed by glutamate-1-semialdehyde 2,1-aminomutase: hemL (K3U27_05875), K3U27_12805.
3. 5-Aminolevulinate <=> Porphobilinogen. 2 5-Aminolevulinate <=> Porphobilinogen + 2 H2O (R00036, EC 4.2.1.24). Catalysed by porphobilinogen synthase: hemB (K3U27_05880).
4. Porphobilinogen <=> Hydroxymethylbilane. 4 Porphobilinogen + H2O <=> Hydroxymethylbilane + 4 Ammonia (R00084, EC 2.5.1.61). Catalysed by hydroxymethylbilane synthase: hemC (K3U27_05890).
5. Hydroxymethylbilane <=> Uroporphyrinogen III. Hydroxymethylbilane <=> Uroporphyrinogen III + H2O (R03165, EC 4.2.1.75). Catalysed by uroporphyrinogen-III synthase: K3U27_05885.
6. Uroporphyrinogen III <=> Precorrin 2. 2 S-Adenosyl-L-methionine + Uroporphyrinogen III <=> 2 S-Adenosyl-L-homocysteine + Precorrin 2 (R03194, EC 2.1.1.107). Catalysed by uroporphyrin-III C-methyltransferase: cobA (K3U27_08795), cobA (K3U27_11600).
7. Precorrin 2 <=> Sirohydrochlorin. Precorrin 2 + NAD+ <=> Sirohydrochlorin + NADH + H+ (R03947, EC 1.3.1.76). Catalysed by precorrin-2 dehydrogenase: K3U27_08780, K3U27_11610.
8. Sirohydrochlorin <=> Siroheme. Siroheme + 2 H+ <=> Fe2+ + Sirohydrochlorin (R02864, EC 4.99.1.4). Catalysed by sirohydrochlorin ferrochelatase: K3U27_11605.

## Reaction sequence 4 (genes listed for only part of it)
1. Phosphoenolpyruvate + D-Erythrose 4-phosphate <=> 2-Dehydro-3-deoxy-D-arabino-heptonate 7-phosphate. Phosphoenolpyruvate + D-Erythrose 4-phosphate + H2O <=> 2-Dehydro-3-deoxy-D-arabino-heptonate 7-phosphate + Orthophosphate (R01826, EC 2.5.1.54). Catalysed by 3-deoxy-7-phosphoheptulonate synthase / chorismate mutase: K3U27_06215.
2. 2-Dehydro-3-deoxy-D-arabino-heptonate 7-phosphate <=> 3-Dehydroquinate. 2-Dehydro-3-deoxy-D-arabino-heptonate 7-phosphate <=> 3-Dehydroquinate + Orthophosphate (R03083, EC 4.2.3.4). Catalysed by 3-dehydroquinate synthase: aroB (K3U27_04855).
3. 3-Dehydroquinate <=> 3-Dehydroshikimate. 3-Dehydroquinate <=> 3-Dehydroshikimate + H2O (R03084, EC 4.2.1.10). Catalysed by 3-dehydroquinate dehydratase I: aroD (K3U27_02180).
4. 3-Dehydroshikimate <=> Shikimate. Shikimate + NADP+ <=> 3-Dehydroshikimate + NADPH + H+ (R02413, EC 1.1.1.25). Catalysed by shikimate dehydrogenase: aroE (K3U27_05450).
5. Shikimate <=> Shikimate 3-phosphate. Reaction R02412.
6. Shikimate 3-phosphate <=> 5-O-(1-Carboxyvinyl)-3-phosphoshikimate. Phosphoenolpyruvate + Shikimate 3-phosphate <=> Orthophosphate + 5-O-(1-Carboxyvinyl)-3-phosphoshikimate (R03460, EC 2.5.1.19). Catalysed by 3-phosphoshikimate 1-carboxyvinyltransferase: aroA (K3U27_04850).
7. 5-O-(1-Carboxyvinyl)-3-phosphoshikimate <=> Chorismate. 5-O-(1-Carboxyvinyl)-3-phosphoshikimate <=> Chorismate + Orthophosphate (R01714, EC 4.2.3.5). Catalysed by chorismate synthase: aroC (K3U27_04860).

## Reaction sequence 5
1. L-Aspartate <=> 4-Phospho-L-aspartate. ATP + L-Aspartate <=> ADP + 4-Phospho-L-aspartate (R00480, EC 2.7.2.4). Catalysed by aspartate kinase: K3U27_04115, K3U27_04480.
2. 4-Phospho-L-aspartate <=> L-Aspartate 4-semialdehyde. L-Aspartate 4-semialdehyde + Orthophosphate + NADP+ <=> 4-Phospho-L-aspartate + NADPH + H+ (R02291, EC 1.2.1.11). Catalysed by aspartate-semialdehyde dehydrogenase: K3U27_04485.
3. L-Aspartate 4-semialdehyde <=> L-Homoserine. L-Homoserine + NAD+ <=> L-Aspartate 4-semialdehyde + NADH + H+ (R01773, EC 1.1.1.3). Catalysed by homoserine dehydrogenase: K3U27_04120. Alternatively: L-Homoserine + NADP+ <=> L-Aspartate 4-semialdehyde + NADPH + H+ (R01775, EC 1.1.1.3). Catalysed by homoserine dehydrogenase: K3U27_04120.
4. L-Homoserine <=> O-Phospho-L-homoserine. ATP + L-Homoserine <=> ADP + O-Phospho-L-homoserine (R01771, EC 2.7.1.39). Catalysed by homoserine kinase: thrB (K3U27_04130).
5. O-Phospho-L-homoserine <=> L-Threonine. O-Phospho-L-homoserine + H2O <=> L-Threonine + Orthophosphate (R01466, EC 4.2.3.1). Catalysed by threonine synthase: thrC (K3U27_04125).

## Reaction sequence 6 (genes listed for only part of it)
1. Chorismate <=> Isochorismate. Reaction R01717.
2. Isochorismate <=> 2-Succinyl-5-enolpyruvyl-6-hydroxy-3-cyclohexene-1-carboxylate. Isochorismate + 2-Oxoglutarate <=> 2-Succinyl-5-enolpyruvyl-6-hydroxy-3-cyclohexene-1-carboxylate + CO2 (R08165, EC 2.2.1.9). Catalysed by 2-succinyl-5-enolpyruvyl-6-hydroxy-3-cyclohexene-1-carboxylate synthase: menD (K3U27_02805).
3. 2-Succinyl-5-enolpyruvyl-6-hydroxy-3-cyclohexene-1-carboxylate <=> (1R,6R)-6-Hydroxy-2-succinylcyclohexa-2,4-diene-1-carboxylate. 2-Succinyl-5-enolpyruvyl-6-hydroxy-3-cyclohexene-1-carboxylate <=> (1R,6R)-6-Hydroxy-2-succinylcyclohexa-2,4-diene-1-carboxylate + Pyruvate (R08166, EC 4.2.99.20). Catalysed by 2-succinyl-6-hydroxy-2,4-cyclohexadiene-1-carboxylate synthase: menH (K3U27_02810).
4. (1R,6R)-6-Hydroxy-2-succinylcyclohexa-2,4-diene-1-carboxylate <=> 2-Succinylbenzoate. 2-Succinylbenzoate + H2O <=> (1R,6R)-6-Hydroxy-2-succinylcyclohexa-2,4-diene-1-carboxylate (R04031, EC 4.2.1.113). Catalysed by o-succinylbenzoate synthase: menC (K3U27_06465).
5. 2-Succinylbenzoate <=> 2-Succinylbenzoyl-CoA. ATP + 2-Succinylbenzoate + CoA <=> AMP + Diphosphate + 2-Succinylbenzoyl-CoA (R04030, EC 6.2.1.26). Catalysed by o-succinylbenzoate---CoA ligase: menE (K3U27_06470).
6. 2-Succinylbenzoyl-CoA <=> 1,4-Dihydroxy-2-naphthoyl-CoA. 2-Succinylbenzoyl-CoA <=> 1,4-Dihydroxy-2-naphthoyl-CoA + H2O (R07263, EC 4.1.3.36). Catalysed by naphthoate synthase: menB (K3U27_02815).
7. 1,4-Dihydroxy-2-naphthoyl-CoA <=> 1,4-Dihydroxy-2-naphthoate. Reaction R07262.
8. 1,4-Dihydroxy-2-naphthoate + all-trans-Polyprenyl diphosphate <=> Demethylmenaquinol. Reaction R10757.
9. Demethylmenaquinol <=> Menaquinol. Reaction R09736.

## Reaction sequence 7
1. L-Valine <=> 3-Methyl-2-oxobutanoic acid. Reaction R01214 (K3U27_00495), as in step 5 of reaction sequence 1.
2. 3-Methyl-2-oxobutanoic acid <=> 2-Dehydropantoate. 5,10-Methylenetetrahydrofolate + 3-Methyl-2-oxobutanoic acid + H2O <=> Tetrahydrofolate + 2-Dehydropantoate (R01226, EC 2.1.2.11). Catalysed by 3-methyl-2-oxobutanoate hydroxymethyltransferase: panB (K3U27_13610).
3. 2-Dehydropantoate <=> (R)-Pantoate. (R)-Pantoate + NADP+ <=> 2-Dehydropantoate + NADPH + H+ (R02472, EC 1.1.1.169). Catalysed by 2-dehydropantoate 2-reductase: panE (K3U27_07640), K3U27_10470, K3U27_13615.
4. New starting compound: L-Aspartate <=> beta-Alanine. L-Aspartate <=> beta-Alanine + CO2 (R00489, EC 4.1.1.11). Catalysed by aspartate 1-decarboxylase: K3U27_07085.
5. (R)-Pantoate + beta-Alanine <=> Pantothenate. ATP + (R)-Pantoate + beta-Alanine <=> AMP + Diphosphate + Pantothenate (R02473, EC 6.3.2.1). Catalysed by pantoate--beta-alanine ligase: panC (K3U27_13605).

## Reaction sequence 8
1. 3-Methyl-2-oxobutanoic acid + Acetyl-CoA <=> alpha-Isopropylmalate. alpha-Isopropylmalate + CoA <=> Acetyl-CoA + 3-Methyl-2-oxobutanoic acid + H2O (R01213, EC 2.3.3.13). Catalysed by 2-isopropylmalate synthase: K3U27_12275.
2. alpha-Isopropylmalate <=> (2R,3S)-3-Isopropylmalate. alpha-Isopropylmalate <=> 2-Isopropylmaleate + H2O (R03968, EC 4.2.1.33). Catalysed by 3-isopropylmalate/(R)-2-methylmalate dehydratase large subunit: leuC (K3U27_12265); 3-isopropylmalate/(R)-2-methylmalate dehydratase small subunit: leuD (K3U27_12260). Then: (2R,3S)-3-Isopropylmalate <=> 2-Isopropylmaleate + H2O (R04001, EC 4.2.1.33). Catalysed by 3-isopropylmalate/(R)-2-methylmalate dehydratase large subunit: leuC; 3-isopropylmalate/(R)-2-methylmalate dehydratase small subunit: leuD.
3. (2R,3S)-3-Isopropylmalate => 4-Methyl-2-oxopentanoate. (2R,3S)-3-Isopropylmalate + NAD+ <=> (2S)-2-Isopropyl-3-oxosuccinate + NADH + H+ (R04426, EC 1.1.1.85). Catalysed by 3-isopropylmalate dehydrogenase: leuB (K3U27_12270). Then: 4-Methyl-2-oxopentanoate + CO2 <=> (2S)-2-Isopropyl-3-oxosuccinate (R01652). Non-enzymatic.

## Reaction sequence 9 (genes listed for only part of it)
1. trans,trans-Farnesyl diphosphate <=> Presqualene diphosphate. 2 trans,trans-Farnesyl diphosphate <=> Diphosphate + Presqualene diphosphate (R00702, EC 2.5.1.21). Catalysed by farnesyl-diphosphate farnesyltransferase: K3U27_04350.
2. Presqualene diphosphate <=> 4,4'-Diapophytoene. Reaction R09793.
3. 4,4'-Diapophytoene <=> 4,4'-Diaponeurosporene. 4,4'-Diapophytoene + 3 FAD <=> 4,4'-Diaponeurosporene + 3 FADH2 (R07653, EC 1.3.8.2). Catalysed by 4,4'-diapophytoene desaturase: crtI (K3U27_10665).
4. 4,4'-Diaponeurosporene => 4,4'-Diaponeurosporen-4-al. Reaction R09727.
5. 4,4'-Diaponeurosporen-4-al => 4,4'-Diaponeurosporenic acid. Reaction R09728.
6. 4,4'-Diaponeurosporenic acid <=> Glucosyl-4,4'-diaponeurosporenoate (R07655, EC 2.4.1.-). Catalysed by 4,4'-diaponeurosporenoate glycosyltransferase: K3U27_10675.
7. Glucosyl-4,4'-diaponeurosporenoate <=> Staphyloxanthin (R07656, EC 2.3.1.-). Catalysed by glycosyl-4,4'-diaponeurosporenoate acyltransferase: K3U27_10685.

## Reaction sequence 10
1. Dimethylallyl diphosphate + Isopentenyl diphosphate <=> Geranyl diphosphate. Dimethylallyl diphosphate + Isopentenyl diphosphate <=> Diphosphate + Geranyl diphosphate (R01658, EC 2.5.1.1). Catalysed by geranylgeranyl diphosphate synthase, type II: K3U27_05090.
2. Geranyl diphosphate + Isopentenyl diphosphate <=> trans,trans-Farnesyl diphosphate. Geranyl diphosphate + Isopentenyl diphosphate <=> Diphosphate + trans,trans-Farnesyl diphosphate (R02003, EC 2.5.1.10). Catalysed by geranylgeranyl diphosphate synthase, type II: K3U27_05090.
3. trans,trans-Farnesyl diphosphate + Isopentenyl diphosphate <=> Geranylgeranyl diphosphate. trans,trans-Farnesyl diphosphate + Isopentenyl diphosphate <=> Diphosphate + Geranylgeranyl diphosphate (R02061, EC 2.5.1.29). Catalysed by geranylgeranyl diphosphate synthase, type II: K3U27_05090.

## Reaction sequence 11
1. L-Serine <=> O-Acetyl-L-serine. L-Serine + Acetyl-CoA <=> O-Acetyl-L-serine + CoA (R00586, EC 2.3.1.30). Catalysed by serine O-acetyltransferase: cysE (K3U27_00060).
2. O-Acetyl-L-serine + Hydrogen sulfide <=> L-Cysteine. O-Acetyl-L-serine + Hydrogen sulfide <=> L-Cysteine + Acetate (R00897, EC 2.5.1.47). Catalysed by cysteine synthase: cysK (K3U27_13415).

## Reaction sequence 12 (genes listed for only part of it)
1. L-Glutamate <=> L-Glutamyl-tRNA(Glu). Reaction R05578.
2. L-Glutamyl-tRNA(Glu) <=> (S)-4-Amino-5-oxopentanoate. Reaction R04109 (hemA), as in step 1 of reaction sequence 3.
3. (S)-4-Amino-5-oxopentanoate <=> 5-Aminolevulinate. Reaction R02272 (hemL, K3U27_12805), as in step 2 of reaction sequence 3.
4. 5-Aminolevulinate <=> Porphobilinogen. Reaction R00036 (hemB), as in step 3 of reaction sequence 3.
5. Porphobilinogen <=> Hydroxymethylbilane. Reaction R00084 (hemC), as in step 4 of reaction sequence 3.
6. Hydroxymethylbilane <=> Uroporphyrinogen III. Reaction R03165 (K3U27_05885), as in step 5 of reaction sequence 3.
7. Uroporphyrinogen III <=> Coproporphyrinogen III. Uroporphyrinogen III <=> Coproporphyrinogen III + 4 CO2 (R03197, EC 4.1.1.37). Catalysed by uroporphyrinogen decarboxylase: hemE (K3U27_06885).
8. Coproporphyrinogen III <=> Protoporphyrinogen IX. Reaction R03220 or R06895.
9. Protoporphyrinogen IX <=> Protoporphyrin. Protoporphyrinogen IX + 3 Oxygen <=> Protoporphyrin + 3 Hydrogen peroxide (R03222, EC 1.3.3.4). Catalysed by protoporphyrinogen/coproporphyrinogen III oxidase: K3U27_06875.
10. Protoporphyrin <=> Heme. Protoporphyrin + Fe2+ <=> Heme + 2 H+ (R00310, EC 4.98.1.1). Catalysed by protoporphyrin/coproporphyrin ferrochelatase: hemH (K3U27_06880).

## Reaction sequence 13 (genes listed for only part of it)
1. 5-Phospho-alpha-D-ribose 1-diphosphate <=> 1-(5-Phospho-D-ribosyl)-ATP. 1-(5-Phospho-D-ribosyl)-ATP + Diphosphate <=> ATP + 5-Phospho-alpha-D-ribose 1-diphosphate (R01071, EC 2.4.2.17). Catalysed by ATP phosphoribosyltransferase: hisG (K3U27_08480).
2. 1-(5-Phospho-D-ribosyl)-ATP <=> Phosphoribosyl-AMP. Reaction R04035.
3. Phosphoribosyl-AMP <=> 5-(5-Phospho-D-ribosylaminoformimino)-1-(5-phosphoribosyl)-imidazole-4-carboxamide. Reaction R04037.
4. 5-(5-Phospho-D-ribosylaminoformimino)-1-(5-phosphoribosyl)-imidazole-4-carboxamide <=> N-(5'-Phospho-D-1'-ribulosylformimino)-5-amino-1-(5''-phospho-D-ribosyl)-4-imidazolecarboxamide (R04640, EC 5.3.1.16). Catalysed by phosphoribosylformimino-5-aminoimidazole carboxamide ribotide isomerase: hisA (K3U27_08455).
5. N-(5'-Phospho-D-1'-ribulosylformimino)-5-amino-1-(5''-phospho-D-ribosyl)-4-imidazolecarboxamide <=> D-erythro-1-(Imidazol-4-yl)glycerol 3-phosphate. N-(5'-Phospho-D-1'-ribulosylformimino)-5-amino-1-(5''-phospho-D-ribosyl)-4-imidazolecarboxamide + L-Glutamine <=> D-erythro-1-(Imidazol-4-yl)glycerol 3-phosphate + 1-(5'-Phosphoribosyl)-5-amino-4-imidazolecarboxamide + L-Glutamate (R04558, EC 4.3.2.10). Catalysed by imidazole glycerol-phosphate synthase subunit HisH: hisH (K3U27_08460).
6. D-erythro-1-(Imidazol-4-yl)glycerol 3-phosphate <=> 3-(Imidazol-4-yl)-2-oxopropyl phosphate. D-erythro-1-(Imidazol-4-yl)glycerol 3-phosphate <=> 3-(Imidazol-4-yl)-2-oxopropyl phosphate + H2O (R03457, EC 4.2.1.19). Catalysed by imidazoleglycerol-phosphate dehydratase: hisB (K3U27_08465).
7. 3-(Imidazol-4-yl)-2-oxopropyl phosphate <=> L-Histidinol phosphate. L-Histidinol phosphate + 2-Oxoglutarate <=> 3-(Imidazol-4-yl)-2-oxopropyl phosphate + L-Glutamate (R03243, EC 2.6.1.9). Catalysed by histidinol-phosphate aminotransferase: hisC (K3U27_01310), K3U27_08470.
8. L-Histidinol phosphate <=> L-Histidinol. Reaction R03013.
9. L-Histidinol <=> L-Histidinal. L-Histidinol + NAD+ <=> L-Histidinal + NADH + H+ (R03012, EC 1.1.1.23). Catalysed by histidinol dehydrogenase: hisD (K3U27_08475).
10. L-Histidinal <=> L-Histidine. L-Histidinal + H2O + NAD+ <=> L-Histidine + NADH + H+ (R01163, EC 1.1.1.23). Catalysed by histidinol dehydrogenase: hisD.

## Reaction sequence 14 (genes listed for only part of it)
1. L-Aspartate <=> 4-Phospho-L-aspartate. Reaction R00480 (K3U27_04115, K3U27_04480), as in step 1 of reaction sequence 5.
2. 4-Phospho-L-aspartate <=> L-Aspartate 4-semialdehyde. Reaction R02291 (K3U27_04485), as in step 2 of reaction sequence 5.
3. L-Aspartate 4-semialdehyde <=> (2S,4S)-4-Hydroxy-2,3,4,5-tetrahydrodipicolinate. L-Aspartate 4-semialdehyde + Pyruvate <=> (2S,4S)-4-Hydroxy-2,3,4,5-tetrahydrodipicolinate + H2O (R10147, EC 4.3.3.7). Catalysed by 4-hydroxy-tetrahydrodipicolinate synthase: dapA (K3U27_00380), dapA (K3U27_04490), dapA (K3U27_11110).
4. (2S,4S)-4-Hydroxy-2,3,4,5-tetrahydrodipicolinate <=> 2,3,4,5-Tetrahydrodipicolinate. 2,3,4,5-Tetrahydrodipicolinate + NAD+ + H2O <=> (2S,4S)-4-Hydroxy-2,3,4,5-tetrahydrodipicolinate + NADH + H+ (R04198, EC 1.17.1.8). Catalysed by 4-hydroxy-tetrahydrodipicolinate reductase: dapB (K3U27_04495). Alternatively: 2,3,4,5-Tetrahydrodipicolinate + NADP+ + H2O <=> (2S,4S)-4-Hydroxy-2,3,4,5-tetrahydrodipicolinate + NADPH + H+ (R04199, EC 1.17.1.8). Catalysed by 4-hydroxy-tetrahydrodipicolinate reductase: dapB.
5. 2,3,4,5-Tetrahydrodipicolinate <=> LL-2,6-Diaminoheptanedioate. Reaction R07613.
6. LL-2,6-Diaminoheptanedioate <=> meso-2,6-Diaminoheptanedioate. Reaction R02735.
7. meso-2,6-Diaminoheptanedioate <=> L-Lysine. meso-2,6-Diaminoheptanedioate <=> L-Lysine + CO2 (R00451, EC 4.1.1.20). Catalysed by diaminopimelate decarboxylase: lysA (K3U27_04515).

## Reaction sequence 15 (genes listed for only part of it)
1. Acetyl-CoA <=> Acetoacetyl-CoA. 2 Acetyl-CoA <=> CoA + Acetoacetyl-CoA (R00238, EC 2.3.1.16, 2.3.1.9). Catalysed by acetyl-CoA C-acetyltransferase: K3U27_00580, K3U27_08030; acetyl-CoA acyltransferase: K3U27_11545.
2. Acetoacetyl-CoA + Acetyl-CoA <=> (S)-3-Hydroxy-3-methylglutaryl-CoA. (S)-3-Hydroxy-3-methylglutaryl-CoA + CoA <=> Acetyl-CoA + H2O + Acetoacetyl-CoA (R01978, EC 2.3.3.10). Catalysed by hydroxymethylglutaryl-CoA synthase: K3U27_08025.
3. (S)-3-Hydroxy-3-methylglutaryl-CoA <=> (R)-Mevalonate. Reaction R02082.
4. (R)-Mevalonate <=> (R)-5-Phosphomevalonate. ATP + (R)-Mevalonate <=> ADP + (R)-5-Phosphomevalonate (R02245, EC 2.7.1.36). Catalysed by mevalonate kinase: mvk (K3U27_00665).
5. (R)-5-Phosphomevalonate <=> (R)-5-Diphosphomevalonate. ATP + (R)-5-Phosphomevalonate <=> ADP + (R)-5-Diphosphomevalonate (R03245, EC 2.7.4.2). Catalysed by phosphomevalonate kinase: K3U27_00675.
6. (R)-5-Diphosphomevalonate <=> Isopentenyl diphosphate. ATP + (R)-5-Diphosphomevalonate <=> ADP + Orthophosphate + Isopentenyl diphosphate + CO2 (R01121, EC 4.1.1.33). Catalysed by diphosphomevalonate decarboxylase: mvaD (K3U27_00670).
7. Isopentenyl diphosphate <=> Dimethylallyl diphosphate (R01123, EC 5.3.3.2). Catalysed by isopentenyl-diphosphate Delta-isomerase: fni (K3U27_09095).

## Reaction sequence 16 (genes listed for only part of it)
1. Acetyl-CoA <=> Acetoacetyl-CoA. Reaction R00238 (K3U27_00580, K3U27_08030, K3U27_11545), as in step 1 of reaction sequence 15.
2. Acetoacetyl-CoA + Acetyl-CoA <=> (S)-3-Hydroxy-3-methylglutaryl-CoA. Reaction R01978 (K3U27_08025), as in step 2 of reaction sequence 15.
3. (S)-3-Hydroxy-3-methylglutaryl-CoA <=> (R)-Mevalonate. (R)-Mevalonate + CoA + 2 NAD+ <=> (S)-3-Hydroxy-3-methylglutaryl-CoA + 2 NADH + 2 H+ (R02081, EC 1.1.1.88). Catalysed by hydroxymethylglutaryl-CoA reductase: K3U27_08035.
4. (R)-Mevalonate <=> (R)-5-Phosphomevalonate. Reaction R02245 (mvk), as in step 4 of reaction sequence 15.
5. (R)-5-Phosphomevalonate <=> trans-Anhydromevalonate 5-phosphate. Reaction R12894.
6. trans-Anhydromevalonate 5-phosphate <=> Isopentenyl phosphate. trans-Anhydromevalonate 5-phosphate <=> Isopentenyl phosphate + CO2 (R12895, EC 4.1.1.126). Catalysed by flavin prenyltransferase: K3U27_07380.
7. From the product of step 3: (R)-Mevalonate <=> (R)-Mevalonate 3-phosphate. Reaction R10779.
8. (R)-Mevalonate 3-phosphate <=> (R)-Mevalonate 3,5-bisphosphate. Reaction R10780.
9. (R)-Mevalonate 3,5-bisphosphate <=> Isopentenyl phosphate. Reaction R10781.
10. Isopentenyl phosphate <=> Isopentenyl diphosphate. Reaction R10093.
11. Isopentenyl diphosphate <=> Dimethylallyl diphosphate. Reaction R01123 (fni), as in step 7 of reaction sequence 15.

## Reaction sequence 17 (genes listed for only part of it)
1. Ammonia <=> L-Glutamine. ATP + L-Glutamate + Ammonia <=> ADP + Orthophosphate + L-Glutamine (R00253, EC 6.3.1.2). Catalysed by glutamine synthetase: glnA (K3U27_04085), K3U27_10105.
2. L-Glutamine <=> Carbamoyl phosphate. 2 ATP + L-Glutamine + HCO3- + H2O <=> 2 ADP + Orthophosphate + L-Glutamate + Carbamoyl phosphate (R00575, EC 6.3.5.5). Catalysed by carbamoyl-phosphate synthase large subunit: carB (K3U27_03510); carbamoyl-phosphate synthase small subunit: K3U27_03505.
3. Carbamoyl phosphate <=> L-Citrulline. Carbamoyl phosphate + L-Ornithine <=> Orthophosphate + L-Citrulline (R01398, EC 2.1.3.3). Catalysed by ornithine carbamoyltransferase: argF (K3U27_07555).
4. L-Citrulline <=> N-(L-Arginino)succinate. ATP + L-Citrulline + L-Aspartate <=> AMP + Diphosphate + N-(L-Arginino)succinate (R01954, EC 6.3.4.5). Catalysed by argininosuccinate synthase: K3U27_02465.
5. N-(L-Arginino)succinate <=> L-Arginine. N-(L-Arginino)succinate <=> Fumarate + L-Arginine (R01086, EC 4.3.2.1). Catalysed by argininosuccinate lyase: argH (K3U27_02460).
6. L-Arginine <=> CO2 + Ammonia. Reaction R13308.

## Reaction sequence 18 (genes listed for only part of it)
1. Acetyl-CoA + Oxaloacetate <=> Citrate. Citrate + CoA <=> Acetyl-CoA + H2O + Oxaloacetate (R00351, EC 2.3.3.5). Catalysed by 2-methylcitrate synthase: K3U27_06005.
2. Citrate <=> cis-Aconitate. Citrate <=> cis-Aconitate + H2O (R01325, EC 4.2.1.3). Catalysed by aconitate hydratase A / 2-methylisocitrate dehydratase: acnA (K3U27_04230).
3. cis-Aconitate <=> Isocitrate. Isocitrate <=> cis-Aconitate + H2O (R01900, EC 4.2.1.3). Catalysed by aconitate hydratase A / 2-methylisocitrate dehydratase: acnA.
4. Isocitrate <=> Glyoxylate. Reaction R00479.
5. Acetyl-CoA + Glyoxylate => (S)-Malate. Reaction R00472 or R00473 then R10612.
6. (S)-Malate <=> Oxaloacetate. (S)-Malate + NAD+ <=> Oxaloacetate + NADH + H+ (R00342, EC 1.1.1.37). Catalysed by malate dehydrogenase: mdh (K3U27_01155).

## Further reactions
* Presqualene diphosphate <=> Squalene. Presqualene diphosphate + NADPH + H+ <=> Diphosphate + Squalene + NADP+ (R02872, EC 2.5.1.21). Catalysed by farnesyl-diphosphate farnesyltransferase: K3U27_04350.
* 3-Oxo-OPC8-CoA <=> OPC6-CoA. OPC6-CoA + Acetyl-CoA <=> CoA + 3-Oxo-OPC8-CoA (R07891, EC 2.3.1.16). Catalysed by acetyl-CoA acyltransferase: K3U27_11545.
* 3-Oxo-OPC6-CoA <=> OPC4-CoA. OPC4-CoA + Acetyl-CoA <=> CoA + 3-Oxo-OPC6-CoA (R07895, EC 2.3.1.16). Catalysed by acetyl-CoA acyltransferase: K3U27_11545.
* 3-Oxo-OPC4-CoA <=> (+)-7-Isojasmonic acid CoA. (+)-7-Isojasmonic acid CoA + Acetyl-CoA <=> CoA + 3-Oxo-OPC4-CoA (R07899, EC 2.3.1.16). Catalysed by acetyl-CoA acyltransferase: K3U27_11545.
* 2-Phosphoglycolate <=> Glycolate. 2-Phosphoglycolate + H2O <=> Glycolate + Orthophosphate (R01334, EC 3.1.3.18). Catalysed by phosphoglycolate phosphatase: K3U27_00500.
* Hydrogen peroxide <=> Oxygen. 2 Hydrogen peroxide <=> Oxygen + 2 H2O (R00009, EC 1.11.1.6). Catalysed by catalase: K3U27_04150, K3U27_08960.
* Glycine <=> L-Serine. 5,10-Methylenetetrahydrofolate + Glycine + H2O <=> Tetrahydrofolate + L-Serine (R00945, EC 2.1.2.1). Catalysed by glycine hydroxymethyltransferase: K3U27_13055.
* Hydroxypyruvate <=> D-Glycerate. D-Glycerate + NAD+ <=> Hydroxypyruvate + NADH + H+ (R01388, EC 1.1.1.26). Catalysed by glyoxylate reductase: K3U27_02310.
* Glycine <=> Ammonia. Glycine + Tetrahydrofolate + NAD+ <=> 5,10-Methylenetetrahydrofolate + Ammonia + CO2 + NADH + H+ (R01221, EC 1.4.1.27). Catalysed by glycine cleavage system P protein (glycine dehydrogenase) subunit 1: gcvPA (K3U27_05160); glycine cleavage system P protein (glycine dehydrogenase) subunit 2: gcvPB (K3U27_05155); dihydrolipoyl dehydrogenase: lpdA (K3U27_03070), lpdA (K3U27_05070); glycine cleavage system T protein (aminomethyltransferase): gcvT (K3U27_05165); glycine cleavage system H protein: gcvH (K3U27_02200).
* 4-Hydroxy-3-polyprenylbenzoate <=> 2-Polyprenylphenol. 2-Polyprenylphenol + CO2 <=> 4-Hydroxy-3-polyprenylbenzoate (R04985, EC 4.1.1.98). Catalysed by flavin prenyltransferase: K3U27_07380.
* D-Fructose 6-phosphate <=> D-Mannose 6-phosphate. D-Mannose 6-phosphate <=> D-Fructose 6-phosphate (R00772, EC 5.3.1.8). Catalysed by mannose-6-phosphate isomerase: manA (K3U27_07665), K3U27_13225.
* 4-(Cytidine 5'-diphospho)-2-C-methyl-D-erythritol <=> 2-Phospho-4-(cytidine 5'-diphospho)-2-C-methyl-D-erythritol. 4-(Cytidine 5'-diphospho)-2-C-methyl-D-erythritol + ATP <=> 2-Phospho-4-(cytidine 5'-diphospho)-2-C-methyl-D-erythritol + ADP (R05634, EC 2.7.1.148). Catalysed by 4-diphosphocytidyl-2-C-methyl-D-erythritol kinase: ispE (K3U27_13505).
* Indoleglycerol phosphate <=> Indole. Indoleglycerol phosphate <=> Indole + D-Glyceraldehyde 3-phosphate (R02340, EC 4.2.1.20). Catalysed by tryptophan synthase alpha chain: trpA (K3U27_04400); tryptophan synthase beta chain: trpB (K3U27_04395).
* L-Methionine <=> S-Adenosyl-L-methionine. Orthophosphate + Diphosphate + S-Adenosyl-L-methionine <=> ATP + L-Methionine + H2O (R00177, EC 2.5.1.6). Catalysed by S-adenosylmethionine synthetase: metK (K3U27_06440).
* 1-(2-Carboxyphenylamino)-1-deoxy-D-ribulose 5-phosphate <=> Indoleglycerol phosphate. 1-(2-Carboxyphenylamino)-1-deoxy-D-ribulose 5-phosphate <=> Indoleglycerol phosphate + CO2 + H2O (R03508, EC 4.1.1.48). Catalysed by indole-3-glycerol phosphate synthase: trpC (K3U27_04385).
* Indoleglycerol phosphate <=> L-Tryptophan. L-Serine + Indoleglycerol phosphate <=> L-Tryptophan + D-Glyceraldehyde 3-phosphate + H2O (R02722, EC 4.2.1.20). Catalysed by tryptophan synthase alpha chain: trpA; tryptophan synthase beta chain: trpB.
* Chorismate <=> Prephenate (R01715, EC 5.4.99.5). Catalysed by 3-deoxy-7-phosphoheptulonate synthase / chorismate mutase: K3U27_06215.
* Prephenate <=> Phenylpyruvate. Prephenate <=> Phenylpyruvate + H2O + CO2 (R01373, EC 4.2.1.51). Catalysed by prephenate dehydratase: pheA (K3U27_12555).
* Phenylpyruvate <=> L-Phenylalanine. L-Phenylalanine + 2-Oxoglutarate <=> Phenylpyruvate + L-Glutamate (R00694, EC 2.6.1.9). Catalysed by histidinol-phosphate aminotransferase: hisC, K3U27_08470.
* Fe-coproporphyrin III <=> Heme. Fe-coproporphyrin III + 2 Hydrogen peroxide <=> Heme + 2 CO2 + 4 H2O (R11522, EC 1.3.98.5). Catalysed by hydrogen peroxide-dependent heme synthase: K3U27_00650.
* L-Arogenate <=> L-Phenylalanine. L-Arogenate <=> L-Phenylalanine + H2O + CO2 (R00691, EC 4.2.1.51). Catalysed by prephenate dehydratase: pheA.
* trans,trans-Farnesyl diphosphate <=> di-trans,poly-cis-Undecaprenyl diphosphate. trans,trans-Farnesyl diphosphate + 8 Isopentenyl diphosphate <=> di-trans,poly-cis-Undecaprenyl diphosphate + 8 Diphosphate (R06447, EC 2.5.1.31). Catalysed by undecaprenyl diphosphate synthase: K3U27_03825.
* trans,trans-Farnesyl diphosphate <=> all-trans-Heptaprenyl diphosphate. trans,trans-Farnesyl diphosphate + 4 Isopentenyl diphosphate <=> all-trans-Heptaprenyl diphosphate + 4 Diphosphate (R09247, EC 2.5.1.30). Catalysed by heptaprenyl diphosphate synthase component 1: K3U27_04880; heptaprenyl diphosphate synthase component 2: K3U27_04870.

This pathway is Biosynthesis of secondary metabolites - Staphylococcus gallinarum.
KEGG pathway sgai01110
Class: Pathway map
